One subsystem of Path2Models BMID000000140247, a genome-scale metabolic model of Pseudomonas aeruginosa (strain UCBPP-PA14): 1 reaction and 2 genes.
The model assigns no subsystems; reactions are grouped by the KEGG pathway of their KEGG reaction, so a group may be only a fragment of its pathway. Arrows are two-way because the pipeline did not curate directions.

1. dTDPglucose 4,6-hydro-lyase, EC 4.2.1.46
   H2O + dTDP-4-dehydro-6-deoxy-alpha-D-glucose <-> dTDP-alpha-D-glucose  (intracellular)
   Genes: PA14_68170 or MetaCyc_GI5K_5557_MONOMER
   KEGG R06513

Genes: PA14_68170, MetaCyc_GI5K_5557_MONOMER

Subsystem: Biosynthesis of vancomycin group antibiotics